Nicotinate and nicotinamide metabolism in Saccharomyces cerevisiae S288C
Subsystem of The Consensus Genome-Scale Metabolic Model of Yeast (SysBioChalmers/yeast-GEM), a genome-scale metabolic model of Saccharomyces cerevisiae S288C. It holds 21 reactions and 21 genes.

1. 5'-nucleotidase (CMP), EC 3.1.3.-
   CMP + H2O => cytidine + phosphate  (cytoplasm)
   Genes: PHM8 or SDT1
   Evidence: PMID 11934891, 23670538

2. 5'-nucleotidase (UMP), EC 3.1.3.-
   H2O + UMP => phosphate + uridine  (cytoplasm)
   Genes: PHM8 or SDT1
   Evidence: PMID 11934891, 23670538

3. NAD diphosphatase, EC 3.6.1.22
   H2O + NAD => AMP + 2 H+ + NMN  (peroxisome)
   Genes: NPY1

4. NAD kinase, EC 2.7.1.23, 2.7.1.86
   ATP + NAD => ADP + H+ + NADP(+)  (cytoplasm)
   Genes: YEF1 or UTR1
   Evidence: PMID 15978040

5. NAD kinase, EC 2.7.1.23, 2.7.1.86
   ATP + NAD => ADP + H+ + NADP(+)  (mitochondrion)
   Genes: YEF1 or UTR1 or POS5
   Evidence: PMID 15978040

6. NAD nucleosidase nuclear, EC 3.5.1.-
   H2O + NAD => ADP-ribose + H+ + nicotinamide  (nucleus)
   Genes: SIR2 or HST4 or HST1 or HST3 or HST2
   Evidence: PMID 17482543

7. NAD synthase, EC 6.3.5.1
   ATP + deamido-NAD(+) + H2O + L-glutamine <=> AMP + diphosphate + H+ + L-glutamate + NAD  (nucleus)
   Genes: QNS1
   Evidence: PMID 12771147

8. NADH kinase, EC 2.7.1.23, 2.7.1.86
   ATP + NADH => ADP + H+ + NADPH  (cytoplasm)
   Genes: YEF1 or UTR1
   Evidence: PMID 15978040

9. NADH kinase mitochondrial, EC 2.7.1.23, 2.7.1.86
   ATP + NADH => ADP + H+ + NADPH  (mitochondrion)
   Genes: YEF1 or UTR1 or POS5
   Evidence: PMID 15978040

10. NAPRtase, EC 6.3.4.21
   ATP + H2O + nicotinate + PRPP => ADP + diphosphate + nicotinic acid D-ribonucleotide + phosphate  (mitochondrion)
   Genes: NPT1

11. nicotinamide-nucleotide adenylyltransferase, EC 2.7.7.1, 2.7.7.18
   ATP + H+ + NMN => diphosphate + NAD  (nucleus)
   Genes: NMA2 or NMA1
   Evidence: PMID 15078171

12. nicotinate-nucleotide diphosphorylase (carboxylating), EC 2.4.2.19
   2 H+ + PRPP + quinolinate => carbon dioxide + diphosphate + nicotinic acid D-ribonucleotide  (cytoplasm)
   Genes: BNA6

13. nicotinate-nucleotide adenylyltransferase, EC 2.7.7.1, 2.7.7.18
   ATP + H+ + nicotinic acid D-ribonucleotide => deamido-NAD(+) + diphosphate  (cytoplasm)
   Genes: NMA2 or NMA1
   Evidence: PMID 15078171

14. NAD synthase, EC 6.3.5.1
   ATP + deamido-NAD(+) + H2O + L-glutamine => AMP + diphosphate + H+ + L-glutamate + NAD  (cytoplasm)
   Genes: QNS1
   Evidence: PMID 12771147

15. nicotinate-nucleotide diphosphorylase (carboxylating), EC 2.4.2.19
   2 H+ + PRPP + quinolinate => carbon dioxide + diphosphate + nicotinic acid D-ribonucleotide  (mitochondrion)
   Genes: BNA6

16. purine-nucleoside phosphorylase, EC 2.4.2.1, 2.4.2.28, 3.2.2.3
   nicotinamide riboside + phosphate => alpha-D-ribose 1-phosphate(2-) + H+ + nicotinamide  (cytoplasm)
   Genes: PNP1
   Evidence: PMID 17482543

17. nicotinamidase, EC 3.5.1.19
   H2O + nicotinamide => ammonium + nicotinate  (cytoplasm)
   Genes: PNC1

18. NAPRtase, EC 6.3.4.21
   ATP + H2O + nicotinate + PRPP => ADP + diphosphate + nicotinic acid D-ribonucleotide + phosphate  (cytoplasm)
   Genes: NPT1

19. nicotinamide N-methyltransferase, EC 2.1.1.-
   nicotinamide + S-adenosyl-L-methionine => 1-methylnicotinamide + S-adenosyl-L-homocysteine  (cytoplasm)
   Genes: NNT1
   Evidence: PMID 12736687

20. ribosylnicotinamide kinase, EC 2.7.1.173, 2.7.1.22
   ATP + nicotinamide riboside => ADP + H+ + NMN  (cytoplasm)
   Genes: NRK1
   Evidence: PMID 15137942

21. nicotinamide-nucleotide adenylyltransferase, EC 2.7.7.1, 2.7.7.18
   ATP + H+ + NMN => diphosphate + NAD  (cytoplasm)
   Genes: POF1 or NMA1
   Evidence: PMID 15078171

Genes: PHM8, SDT1, NPY1, YEF1, UTR1, POS5, SIR2, HST4, HST1, HST3, HST2, QNS1, NPT1, PNC1, NNT1, POF1, NMA1, NMA2, BNA6, PNP1, NRK1